One subsystem of Morganella_morganii_subsp_morganii_KT (TobyL98/RP2_gutFBA), a genome-scale metabolic model of Morganella morganii: 3 reactions and 1 gene.

reaction | equation | compartment | EC | gene rule | PMID
myo-inositol 1-phosphatase | H2O + 1D-myo-inositol 1-phosphate(2-) -> phosphate + myo-inositol | cytosol | 3.1.3.25 | g.24411.CDS.1349 | -
myo-inositol 3-phosphatase | H2O + 1D-myo-inositol 3-phosphate(2-) -> phosphate + myo-inositol | cytosol | 3.1.3.25 | g.24411.CDS.1349 | -
myo-inositol 4-phosphatase | H2O + 1D-myo-inositol 4-phosphate(2-) -> phosphate + myo-inositol | cytosol | 3.1.3.25 | g.24411.CDS.1349 | -

Subsystem: Inositol phosphate metabolism